One subsystem of AGORA2 Escherichia coli MP021017 1, a genome-scale metabolic model of Escherichia coli MP021017 1, version 2.01: 9 reactions and 8 genes.

- H2O + 1-phosphatidyl-1D-myo-inositol 3,4-bisphosphate(5-) → 1-phosphatidyl-1D-myo-inositol 3-phosphate(3-) + phosphate in the cytosol. 1-Phosphatidyl-1D-Myo-Inositol-3, 4-Bisphosphate 4-Phosphohydrolase (EC 3.1.3.66), encoded by ECMP0210171_RS25035.
- ATP + 1D-myo-inositol 1,4,5-trisphosphate(6-) → ADP + H+ + 1D-myo-inositol 1,3,4,5-tetrakisphosphate(8-) in the cytosol. Inositol-1, 4, 5-Trisphosphate 3-Kinase, encoded by WP_001408861.1 or ECMP0210171_RS05455.
- H2O + 1D-myo-inositol 1-phosphate(2-) → myo-inositol + phosphate in the cytosol. Myo-Inositol 1-Phosphatase (EC 3.1.3.25), encoded by ECMP0210171_RS15350.
- H2O + 1D-myo-Inositol 3,4-bisphosphate → 1D-myo-inositol 3-phosphate(2-) + phosphate in the cytosol. Inositol-3, 4-Bisphosphate 4-Phosphatase (EC 3.1.3.66), encoded by ECMP0210171_RS25035.
- H2O + 1D-myo-inositol 3-phosphate(2-) → myo-inositol + phosphate in the cytosol. Myo-Inositol 3-Phosphatase (EC 3.1.3.25), encoded by ECMP0210171_RS15350.
- H2O + 1D-myo-inositol 4-phosphate(2-) → myo-inositol + phosphate in the cytosol. Myo-Inositol 4-Phosphatase (EC 3.1.3.25), encoded by ECMP0210171_RS15350.
- H2O + myo-inositol hexakisphosphate(12-) ⇌ myo-inositol 1,3,4,5,6-pentakisphosphate(10-) + phosphate in the cytosol. myo-Inositol-hexakisphosphate 6-phosphohydrolase, encoded by ECMP0210171_RS00955 or WP_001132955.1.
- H2O + 1-phosphatidyl-1D-myo-inositol 3,4,5-trisphosphate(7-) ⇌ phosphatidylinositol 4,5-bisphosphate + phosphate in the cytosol. Phosphatidylinositol-3,4,5-trisphosphate 3-phosphohydrolase, encoded by WP_000491496.1.
- ATP + 1-phosphatidyl-1D-myo-inositol 4-phosphate(3-) ⇌ ADP + H+ + phosphatidylinositol 4,5-bisphosphate in the cytosol. ATP:1-phosphatidyl-1D-myo-inositol-4-phosphate 5-phosphotransferase, encoded by WP_000818618.1.

Subsystem: Inositol phosphate metabolism